One subsystem of The Consensus Genome-Scale Metabolic Model of Yeast (hongzhonglu/digital_cell_course), a genome-scale metabolic model of Saccharomyces cerevisiae S288C: 14 reactions and 10 genes.

- acetoacetyl-CoA + acetyl-CoA + H2O → 3-hydroxy-3-methylglutaryl-CoA + coenzyme A + H+ in the cytoplasm. hydroxymethylglutaryl CoA synthase (EC 2.3.3.10), encoded by ERG13 [YML126C]. alternative MetaNetX ID MNXR100660 (PR #220)
- 3-hydroxy-3-methylglutaryl-CoA + 2 H+ + 2 NADPH → (R)-mevalonate + coenzyme A + 2 NADP(+) in the cytoplasm. hydroxymethylglutaryl CoA reductase (EC 1.1.1.34), encoded by HMG2 [YLR450W] or HMG1 [YML075C]. alternative MetaNetX ID MNXR100659 (PR #220)
- (R)-mevalonate + ATP → (R)-5-phosphomevalonic acid + ADP + H+ in the cytoplasm. mevalonate kinase (atp) (EC 2.7.1.36), encoded by ERG12 [YMR208W].
- (R)-5-phosphomevalonic acid + ATP → (R)-5-diphosphomevalonic acid + ADP in the cytoplasm. phosphomevalonate kinase (EC 2.7.4.2), encoded by ERG8 [YMR220W].
- (R)-5-diphosphomevalonic acid + ATP → ADP + carbon dioxide + isopentenyl diphosphate + phosphate in the cytoplasm. mevalonate pyrophoshate decarboxylase (EC 4.1.1.33), encoded by MVD1 [YNR043W].
- isopentenyl diphosphate + prenyl diphosphate(3-) → diphosphate + geranyl diphosphate in the cytoplasm. dimethylallyltranstransferase (EC 2.5.1.1, 2.5.1.10), encoded by ERG20 [YJL167W].
- geranyl diphosphate + isopentenyl diphosphate → farnesyl diphosphate + diphosphate in the cytoplasm. geranyltranstransferase (EC 2.5.1.1, 2.5.1.10), encoded by ERG20 [YJL167W].
- farnesyl diphosphate + isopentenyl diphosphate → geranylgeranyl diphosphate + diphosphate in the cytoplasm. farnesyltranstransferase (EC 2.5.1.-, 2.5.1.1, 2.5.1.10, 2.5.1.29), encoded by BTS1 [YPL069C]. PMID 7665600.
- isopentenyl diphosphate ⇌ prenyl diphosphate(3-) in the cytoplasm. isopentenyl-diphosphate D-isomerase (EC 5.3.3.2), encoded by IDI1 [YPL117C].
- (R)-mevalonate + CTP → (R)-5-phosphomevalonic acid + CDP + H+ in the cytoplasm. mevalonate kinase (ctp) (EC 2.7.1.36), encoded by ERG12 [YMR208W].
- (R)-mevalonate + GTP → (R)-5-phosphomevalonic acid + GDP + H+ in the cytoplasm. mevalonate kinase (gtp) (EC 2.7.1.36), encoded by ERG12 [YMR208W].
- (R)-mevalonate + UTP → (R)-5-phosphomevalonic acid + H+ + UDP in the cytoplasm. mevalonate kinase (UTP) (EC 2.7.1.36), encoded by ERG12 [YMR208W].
- acetoacetyl-CoA + acetyl-CoA + H2O → 3-hydroxy-3-methylglutaryl-CoA + coenzyme A + H+ in the mitochondrion. hydroxymethylglutaryl CoA synthase (EC 2.3.3.10), encoded by ERG13 [YML126C].
- isopentenyl diphosphate + pentaprenyl diphosphate → diphosphate + hexaprenyl diphosphate in the mitochondrion. trans-pentaprenyltranstransferase (EC 2.5.1.-), encoded by COQ1 [YBR003W]. PMID 2198286.

Subsystem: Terpenoid backbone biosynthesis